Organism: Escherichia coli K-12
Category: Metabolite Pathway / Metabolic
Propagated by homology from SMP0653536

Summary
The metabolism of 1-Acyl-sn-glycero-3-phosphoethanolamine compounds represents a tightly coordinated sequence of biosynthetic and degradative processes that connect lipid metabolism with central carbon pathways such as glycolysis. The pathway typically begins with the formation of glycerol 3-phosphate, generated through the NADPH-dependent reduction of dihydroxyacetone phosphate (DHAP) by glycerol-3-phosphate dehydrogenase, linking the lipid pathway to glycolytic intermediates. This glycerol 3-phosphate then serves as a foundational scaffold for phospholipid biosynthesis. In the first acylation step, glycerol-3-phosphate acyltransferase transfers an acyl group from a corresponding acyl-CoA (such as lauroyl-, myristoyl-, or palmitoyl-CoA) to the sn-1 position, producing a lysophosphatidic acid (LysoPA) species. A second acyl chain, typically unsaturated, is added at the sn-2 position by 1-acylglycerol-3-phosphate O-acyltransferase, forming a fully acylated phosphatidic acid (PA). This PA is then activated by CDP-diglyceride synthetase using cytidine triphosphate (CTP) to yield CDP-diacylglycerol (CDP-DG), a key intermediate in the biosynthesis of phospholipids. Through the action of phosphatidylserine synthase, L-serine is incorporated to form phosphatidylserine (PS), which is subsequently decarboxylated by phosphatidylserine decarboxylase to produce phosphatidylethanolamine (PE). This PE can then undergo N-acylation of its ethanolamine headgroup, catalyzed by phospholipase A1, which transfers an additional acyl group (often saturated) from an acyl-CoA to form 1-Acyl-sn-glycero-3-phosphoethanolamine (N-acyl-PE). At this point, the N-acyl-PE molecule may function as a membrane-associated signaling or structural lipid. However, it can also be routed back into central metabolism. Glycerophosphoryl diester phosphodiesterase hydrolyzes the compound to yield 1-acyl-sn-glycerol 3-phosphate, ethanolamine, and a proton. The liberated ethanolamine is further catabolized by ethanolamine ammonia-lyase, which converts it into acetaldehyde and ammonia. Acetaldehyde is then oxidized by acetaldehyde dehydrogenase in the presence of NAD⁺ and Coenzyme A to form acetyl-CoA, a core metabolic intermediate that feeds directly into the TCA cycle or glycolysis via the acetyl-CoA.

References
PMID 8041620, PMID 9278503, PMID 16738553, PMID 10074094, PMID 6251087, PMID 6997313, PMID 1557036, PMID 2995358, PMID 2002065, PMID 9205837, PMID 3042771, PMID 7610040, PMID 1851953, PMID 2829735

Pathway: 2-Acyl-sn-glycero-3-phosphoglycerol (N-C16:0) metabolism (SMP0678176)